One subsystem of AGORA2 Salmonella enterica subsp enterica serovar Montevideo str ATCC BAA710, a genome-scale metabolic model of Salmonella enterica subsp enterica serovar Montevideo str ATCC BAA710, version 2.01: 10 reactions and 15 genes.

- L-alanine <-> D-alanine in the cytosol. Alanine Racemase (EC 5.1.1.1), encoded by 749953.3.298.peg or 749953.3.2603.peg. Rhea 20252; KEGG R00401; MetaNetX MNXR95693.
- 2 D-alanine + ATP -> ADP + D-Alanyl-D-alanine + H+ + phosphate in the cytosol. D-alanine--D-alanine ligase (EC 6.3.2.4), no gene assigned. MetaNetX MNXR614.
- D-alanine + FAD + H2O -> FADH2 + Ammonium + Pyruvate in the cytosol. D-Amino acid dehydrogenase (EC 1.4.99.1), encoded by SEEM710_RS24510. MetaNetX MNXR82105.
- N(omega)-(L-Arginino)succinate <-> L-arginine + Fumarate in the cytosol. Argininosuccinate Lyase (EC 4.3.2.1), encoded by 749953.3.2507_26.peg or 749953.3.3995_25.peg. Rhea 24023; KEGG R01086; MetaNetX MNXR95948.
- L-aspartate + ATP + L-citrulline -> AMP + N(omega)-(L-Arginino)succinate + H+ + Diphosphate in the cytosol. Argininosuccinate Synthase (EC 6.3.4.5), encoded by 749953.3.1704_23.peg. Rhea 10935; KEGG R01954; MetaNetX MNXR95949.
- L-aspartate + ATP + L-glutamine + H2O -> AMP + L-asparagine + L-glutamate + H+ + Diphosphate in the cytosol. Asparagine Synthase (Glutamine-Hydrolysing) (EC 6.3.5.4), encoded by 749953.3.3343_11.peg. Rhea 12231; KEGG R00578; MetaNetX MNXR96059.
- L-asparagine + H2O -> L-aspartate + Ammonium in the cytosol. L-Asparagine Amidohydrolase / Cyanoamino Acid Metabolism / Nitrogen Metabolism Ec:3.5.1.1 Ec:3.5.1.38, encoded by 749953.3.1518_15.peg or 749953.3.2001_15.peg or 749953.3.4063_16.peg. MetaNetX MNXR81754.
- L-aspartate + ATP + Ammonium -> AMP + L-asparagine + H+ + Diphosphate in the cytosol. asparagine synthetase (EC 6.3.1.1), encoded by 749953.3.2276.peg. MetaNetX MNXR81756.
- L-aspartate -> Fumarate + Ammonium in the cytosol. L-aspartase (EC 4.3.1.1), encoded by SEEM710_RS36085. Rhea 16604; KEGG R00490; MetaNetX MNXR96099.
- 2-Oxoglutarate + L-aspartate <-> L-glutamate + Oxaloacetate in the cytosol. Aspartate Transaminase (EC 2.6.1.1), encoded by 749953.3.1219.peg or 749953.3.3801.peg or 749953.3.39.peg. Rhea 21827; KEGG R00355; MetaNetX MNXR96079.

Subsystem: Alanine and aspartate metabolism